L-lysine degradation X in an organism or community that the file does not name
Subsystem of GCA_000828055.2 (dienerlab/2026_strain_course), a genome-scale metabolic model of an organism or community that the file does not name. It holds 9 reactions and 28 genes.

1. L-lysine carboxy-lyase (cadaverine-forming), EC 4.1.1.18
   H+ + L-Lysine → CO2 + Cadaverine  (cytosol)
   Genes: CP010523_2_2412 or CP010523_2_3879 or CP010523_2_4174 or CP010523_2_725

2. 3-aminopropanal:NAD+ oxidoreductase, EC 1.2.1.3
   2 H+ + NADH + beta-Alanine ⇌ H2O + NAD + 3-Aminopropanal  (cytosol)
   Genes: CP010523_2_1108 or CP010523_2_1277 or CP010523_2_1997 or CP010523_2_2298 or CP010523_2_2304 or CP010523_2_2598 or CP010523_2_2751 or CP010523_2_2806 or CP010523_2_3358 or CP010523_2_3364 or CP010523_2_3783 or CP010523_2_3837 or CP010523_2_4123 or CP010523_2_4450 or CP010523_2_4470 or CP010523_2_4575

3. putrescine:2-oxoglutarate aminotransferase, EC 2.6.1.82
   2-Oxoglutarate + Putrescine → L-Glutamate + 4-Aminobutanal  (cytosol)
   Genes: CP010523_2_3057 or CP010523_2_604

4. 5-Aminopentanoate:2-oxoglutarate aminotransferase, EC 2.6.1.48
   2-Oxoglutarate + 5-Aminopentanoate ⇌ L-Glutamate + 5-Oxopentanoate  (cytosol)
   Genes: CP010523_2_2413 or CP010523_2_285 or CP010523_2_3057 or CP010523_2_365 or CP010523_2_3795 or CP010523_2_4124

5. glutarate-semialdehyde:NAD+ oxidoreductase, EC 1.2.1.20
   H2O + NAD + 5-Oxopentanoate ⇌ 2 H+ + NADH + Glutarate  (cytosol)
   Genes: CP010523_2_1108 or CP010523_2_1277 or CP010523_2_2298 or CP010523_2_2304 or CP010523_2_2598 or CP010523_2_2751 or CP010523_2_2806 or CP010523_2_3055 or CP010523_2_3358 or CP010523_2_3364 or CP010523_2_3783 or CP010523_2_3837 or CP010523_2_4123 or CP010523_2_4450 or CP010523_2_4470 or CP010523_2_4575

6. 4-aminobutanal:NAD+ 1-oxidoreductase, EC 1.2.1.3
   H2O + NAD + 4-Aminobutanal → 2 H+ + NADH + GABA  (cytosol)
   Genes: CP010523_2_1108 or CP010523_2_1277 or CP010523_2_1997 or CP010523_2_2298 or CP010523_2_2304 or CP010523_2_2598 or CP010523_2_2751 or CP010523_2_2806 or CP010523_2_3358 or CP010523_2_3364 or CP010523_2_3783 or CP010523_2_3837 or CP010523_2_4123 or CP010523_2_4450 or CP010523_2_4470 or CP010523_2_4575

7. rxn05118, EC 2.6.1.82
   4-Aminobutanal ⇌ H2O + 1-Pyrroline  (cytosol)
   Genes: CP010523_2_3057 or CP010523_2_604

8. 1-pyrroline dehydrogenase, EC 1.2.1.19
   2 H2O + NAD + 1-Pyrroline → 2 H+ + NADH + GABA  (cytosol)
   Genes: CP010523_2_1108 or CP010523_2_1277 or CP010523_2_2298 or CP010523_2_2304 or CP010523_2_2598 or CP010523_2_2751 or CP010523_2_2806 or CP010523_2_3358 or CP010523_2_3364 or CP010523_2_3783 or CP010523_2_3837 or CP010523_2_4123 or CP010523_2_4450 or CP010523_2_4470

9. succinyl-CoA:3-hydroxy-3-methylglutarate CoA-transferase, EC 2.8.3.13
   Succinyl-CoA + Meglutol ⇌ Succinate + HMG-CoA  (cytosol)